CS_bin_18_pep (JianfengLiu1/Biohydrogen_GEMs_iMeta): Cell Envelope Biosynthesis
Organism: an organism or community that the file does not name
30 reactions and 19 genes.
The model file names no subsystems; reactions are grouped by the subsystem or pathway that their identifiers have in BiGG, VMH, KEGG or MetaCyc, so a group may be only a fragment of its pathway.

1. D-alanine-D-alanine ligase (reversible), EC 6.3.2.4
   2 D-Alanine + ATP <=> ADP + D-Alanyl-D-alanine + H+ + Phosphate  (cytosol)

2. UDP-N-acetylmuramoyl-L-alanyl-D-glutamyl-meso-2,6-diaminopimeloyl-D-alanyl-D-alanine synthetase, EC 6.3.2.10
   D-Alanyl-D-alanine + ATP + UDP-N-acetylmuramoyl-L-alanyl-D-gamma-glutamyl-meso-2,6-diaminopimelate => ADP + H+ + Phosphate + UDP-N-acetylmuramoyl-L-alanyl-D-glutamyl-meso-2,6-diaminopimeloyl-D-alanyl-D-alanine  (cytosol)
   Genes: CS_bin_18_GM001834

3. Phospho-N-acetylmuramoyl-pentapeptide-transferase (meso-2,6-diaminopimelate), EC 2.7.8.13
   Undecaprenyl phosphate + UDP-N-acetylmuramoyl-L-alanyl-D-glutamyl-meso-2,6-diaminopimeloyl-D-alanyl-D-alanine => Undecaprenyl-diphospho-N-acetylmuramoyl-L-alanyl-D-glutamyl-meso-2,6-diaminopimeloyl-D-alanyl-D-alanine + UMP  (cytosol)
   Genes: CS_bin_18_GM001835

4. UDP-N-acetylglucosamine-N-acetylmuramyl-(pentapeptide)pyrophosphoryl-undecaprenol N-acetylglucosamine transferase, EC 2.4.1.227
   UDP-N-acetyl-D-glucosamine + Undecaprenyl-diphospho-N-acetylmuramoyl-L-alanyl-D-glutamyl-meso-2,6-diaminopimeloyl-D-alanyl-D-alanine => H+ + Undecaprenyl-diphospho-N-acetylmuramoyl-(N-acetylglucosamine)-L-ala-D-glu-meso-2,6-diaminopimeloyl-D-ala-D-ala + UDP  (cytosol)
   Genes: CS_bin_18_GM001838

5. Ethanolamine ammonia-lyase, EC 4.3.1.7
   Ethanolamine => Acetaldehyde + Ammonium  (cytosol)

6. Fatty-acid-CoA thioesterase (tetradecanoate), EC 3.1.2.2
   H2O + Tetradecanoyl-CoA (n-C14:0CoA) => Coenzyme A + H+ + Tetradecanoate (n-C14:0)  (cytosol)

7. Fatty-acid-CoA thioesterase (hexadecanoate), EC 3.1.2.2, 3.1.2.22
   H2O + Palmitoyl-CoA (n-C16:0CoA) => Coenzyme A + H+ + Hexadecanoate (n-C16:0)  (cytosol)

8. Fatty-acid-CoA ligase (tetradecenoate transport via vectoral Co-A coupling)
   ATP [cytosol] + Coenzyme A [cytosol] + H+ [periplasm] + Tetradecenoate (n-C14:1) [periplasm] => AMP [cytosol] + H+ [cytosol] + Diphosphate [cytosol] + Tetradecenoyl-CoA (n-C14:1CoA) [cytosol]

9. Fatty-acid-CoA thioesterase (tetradecenoate)
   H2O + Tetradecenoyl-CoA (n-C14:1CoA) => Coenzyme A + H+ + Tetradecenoate (n-C14:1)  (cytosol)

10. Acyl-[acyl-carrier-protein] synthetase  (n-C14:1), EC 6.2.1.20
   Acyl carrier protein + ATP + Tetradecenoate (n-C14:1) => AMP + Diphosphate + Cis-tetradec-7-enoyl-[acyl-carrier protein] (n-C14:1)  (cytosol)
   Genes: CS_bin_18_GM001774

11. Fatty-acid-CoA ligase (hexadecenoate transport via vectoral Co-A coupling)
   ATP [cytosol] + Coenzyme A [cytosol] + H+ [periplasm] + Hexadecenoate (n-C16:1) [periplasm] => AMP [cytosol] + H+ [cytosol] + Hexadecenoyl-CoA (n-C16:1CoA) [cytosol] + Diphosphate [cytosol]

12. Fatty-acid-CoA thioesterase (hexadecenoate)
   H2O + Hexadecenoyl-CoA (n-C16:1CoA) => Coenzyme A + H+ + Hexadecenoate (n-C16:1)  (cytosol)

13. Acyl-[acyl-carrier-protein] synthetase  (n-C16:1)
   Acyl carrier protein + ATP + Hexadecenoate (n-C16:1) => AMP + Cis-hexadec-9-enoyl-[acyl-carrier protein] (n-C16:1) + Diphosphate  (cytosol)
   Genes: CS_bin_18_GM001774

14. Fatty-acid-CoA ligase (octadecenoate transport via vectoral Co-A coupling)
   ATP [cytosol] + Coenzyme A [cytosol] + H+ [periplasm] + Octadecenoate (n-C18:1) [periplasm] => AMP [cytosol] + H+ [cytosol] + Octadecenoyl-CoA (n-C18:1CoA) [cytosol] + Diphosphate [cytosol]

15. Glucosamine-1-phosphate N-acetyltransferase, EC 2.3.1.157, 2.3.1.4
   Acetyl-CoA + D-Glucosamine 1-phosphate => N-Acetyl-D-glucosamine 1-phosphate + Coenzyme A + H+  (cytosol)
   Genes: CS_bin_18_GM000809 or CS_bin_18_GM001666 or CS_bin_18_GM002380

16. UDP-N-acetylglucosamine diphosphorylase, EC 2.7.7.23
   N-Acetyl-D-glucosamine 1-phosphate + H+ + UTP => Diphosphate + UDP-N-acetyl-D-glucosamine  (cytosol)
   Genes: CS_bin_18_GM000809 or CS_bin_18_GM001666 or CS_bin_18_GM002380

17. UDP-N-acetylglucosamine 1-carboxyvinyltransferase, EC 2.5.1.7
   Phosphoenolpyruvate + UDP-N-acetyl-D-glucosamine => Phosphate + UDP-N-acetyl-3-O-(1-carboxyvinyl)-D-glucosamine  (cytosol)
   Genes: CS_bin_18_GM001362

18. UDP-N-acetylenolpyruvoylglucosamine reductase, EC 1.3.1.98
   H+ + Nicotinamide adenine dinucleotide phosphate - reduced + UDP-N-acetyl-3-O-(1-carboxyvinyl)-D-glucosamine => Nicotinamide adenine dinucleotide phosphate + UDP-N-acetylmuramate  (cytosol)
   Genes: CS_bin_18_GM001840 or CS_bin_18_GM002405

19. UDP-N-acetylmuramoyl-L-alanine synthetase, EC 6.3.2.8
   L-Alanine + ATP + UDP-N-acetylmuramate => ADP + H+ + Phosphate + UDP-N-acetylmuramoyl-L-alanine  (cytosol)
   Genes: CS_bin_18_GM001839

20. UDP-N-acetylmuramoyl-L-alanyl-D-glutamate synthetase, EC 6.3.2.9
   ATP + D-Glutamate + UDP-N-acetylmuramoyl-L-alanine => ADP + H+ + Phosphate + UDP-N-acetylmuramoyl-L-alanyl-D-glutamate  (cytosol)
   Genes: CS_bin_18_GM001836

21. UDP-N-acetylmuramoyl-L-alanyl-D-glutamyl-meso-2,6-diaminopimelate synthetase, EC 6.3.2.13
   Meso-2,6-Diaminoheptanedioate + ATP + UDP-N-acetylmuramoyl-L-alanyl-D-glutamate => ADP + H+ + Phosphate + UDP-N-acetylmuramoyl-L-alanyl-D-gamma-glutamyl-meso-2,6-diaminopimelate  (cytosol)
   Genes: CS_bin_18_GM001833

22. Glutamine-fructose-6-phosphate transaminase, EC 2.6.1.16
   D-Fructose 6-phosphate + L-Glutamine => D-Glucosamine 6-phosphate + L-Glutamate  (cytosol)
   Genes: CS_bin_18_GM001063 or CS_bin_18_GM001345 or CS_bin_18_GM001635

23. Phosphoglucosamine mutase, EC 5.4.2.10
   D-Glucosamine 1-phosphate <=> D-Glucosamine 6-phosphate  (cytosol)

24. Glutamate racemase, EC 5.1.1.3
   D-Glutamate <=> L-Glutamate  (cytosol)
   Genes: CS_bin_18_GM001339

25. Mannose-1-phosphate guanylyltransferase (GDP), EC 2.7.7.22
   GDP + H+ + D-Mannose 1-phosphate => GDP-D-mannose + Phosphate  (cytosol)
   Genes: CS_bin_18_GM000464

26. GDP-mannose mannosyl hydrolase
   GDP-D-mannose + H2O => GDP + H+ + D-Mannose  (cytosol)

27. Undecaprenyl-diphosphatase
   H2O + Undecaprenyl diphosphate => H+ + Phosphate + Undecaprenyl phosphate  (cytosol)
   Genes: CS_bin_18_GM000534

28. Acyl-[acyl-carrier-protein] synthetase  (n-C12:0), EC 6.2.1.
   Acyl carrier protein + ATP + Dodecanoate (n-C12:0) => AMP + Dodecanoyl-ACP (n-C12:0ACP) + Diphosphate  (cytosol)
   Genes: CS_bin_18_GM001774

29. Acyl-[acyl-carrier-protein] synthetase  (n-C8:0), EC 6.2.1.
   Acyl carrier protein + ATP + Octanoate (n-C8:0) => AMP + Octanoyl-ACP (n-C8:0ACP) + Diphosphate  (cytosol)
   Genes: CS_bin_18_GM001774

30. Fatty-acyl-ACP hydrolase, EC 3.1.2.21
   H2O + Octanoyl-ACP (n-C8:0ACP) => Acyl carrier protein + H+ + Octanoate (n-C8:0)  (cytosol)

Genes: CS_bin_18_GM001774, CS_bin_18_GM000809, CS_bin_18_GM001666, CS_bin_18_GM002380, CS_bin_18_GM001063, CS_bin_18_GM001345, CS_bin_18_GM001635, CS_bin_18_GM001339, CS_bin_18_GM000464, CS_bin_18_GM001835, CS_bin_18_GM001833, CS_bin_18_GM001362, CS_bin_18_GM001838, CS_bin_18_GM001836, CS_bin_18_GM001839, CS_bin_18_GM001840, CS_bin_18_GM002405, CS_bin_18_GM000534, CS_bin_18_GM001834